# De Novo Triacylglycerol Biosynthesis TG(18:3(9Z,12Z,15Z)/20:3(8Z,11Z,14Z)/20:5(5Z,8Z,11Z,14Z,17Z)) (SMP0086341, PW087360)

Organism: Caenorhabditis elegans
Category: Metabolic

## Steps
1. NADH + Dihydroxyacetone phosphate + Hydrogen Ion => NAD + Glycerol 3-phosphate; enzyme: Glycerol-3-phosphate dehydrogenase [NAD(+)], cytoplasmic (gpdh-2)
2. alpha-Linolenoyl-CoA + Glycerol 3-phosphate => Coenzyme A + LPA(18:3(9Z,12Z,15Z)/0:0); enzyme: Probable glycerol-3-phosphate acyltransferase, mitochondrial (acl-6)
3. Transport: LPA(18:3(9Z,12Z,15Z)/0:0) [Mitochondrial Outer Membrane] => LPA(18:3(9Z,12Z,15Z)/0:0) [Endoplasmic Reticulum Membrane]
4. Dihomo-gamma-Linolenoyl-CoA + LPA(18:3(9Z,12Z,15Z)/0:0) => Coenzyme A + PA(18:3(9Z,12Z,15Z)/20:3(8Z,11Z,14Z)); enzyme: Putative 1-acyl-sn-glycerol-3-phosphate acyltransferase acl-1 (acl-1)
5. Water + PA(18:3(9Z,12Z,15Z)/20:3(8Z,11Z,14Z)) => DG(18:3(9Z,12Z,15Z)/20:3(8Z,11Z,14Z)/0:0) + Phosphate; enzyme: LiPIN (Mammalian lipodystrophy associated) homolog (lpin-1)
6. DG(18:3(9Z,12Z,15Z)/20:3(8Z,11Z,14Z)/0:0) + Eicosapentaenoyl-CoA => Coenzyme A + TG(18:3(9Z,12Z,15Z)/20:3(8Z,11Z,14Z)/20:5(5Z,8Z,11Z,14Z,17Z)); enzyme: O-acyltransferase (mboa-2)

## Linked pathways
Glycolysis via Dihydroxyacetone phosphate

## Proteins
Probable glycerol-3-phosphate dehydrogenase 2 (gpdh-2, P34517); O-acyltransferase (mboa-2, Q9NCE1); LiPIN (Mammalian lipodystrophy associated) homolog (lpin-1, Q9XXT5); Putative 1-acyl-sn-glycerol-3-phosphate acyltransferase acl-1 (acl-1, Q93841); Probable glycerol-3-phosphate acyltransferase, mitochondrial (acl-6, Q22949)

## Metabolites
Coenzyme A; DG(18:3(9Z,12Z,15Z)/20:3(8Z,11Z,14Z)/0:0); Dihomo-gamma-Linolenoyl-CoA; Dihydroxyacetone phosphate; Eicosapentaenoyl-CoA; Glycerol 3-phosphate; Hydrogen Ion; LPA(18:3(9Z,12Z,15Z)/0:0); NAD; NADH; PA(18:3(9Z,12Z,15Z)/20:3(8Z,11Z,14Z)); Phosphate; TG(18:3(9Z,12Z,15Z)/20:3(8Z,11Z,14Z)/20:5(5Z,8Z,11Z,14Z,17Z)); Water; alpha-Linolenoyl-CoA

## Summary
A triglyceride (TG, triacylglycerol, TAG, or triacylglyceride) is an ester derived from glycerol and three fatty acids. Triglycerides are the main constituents of body fat in humans and other animals, as well as vegetable fat (Wikipedia). De novo biosynthesis of triglycerides is also known as the phosphatidic acid pathway. All membrane-localized enzymes are coloured dark green in the image. First, dihydroxyacetone phosphate (or glycerone phosphate) from glycolysis is used by the cytoplasmic enzyme glycerol-3-phosphate dehydrogenase [NAD(+)] to synthesize sn-glycerol 3-phosphate. Second, the mitochondrial outer membrane enzyme glycerol-3-phosphate acyltransferase esterifies an acyl-group to the sn-1 position of sn-glycerol 3-phosphate to form 1-acyl-sn-glycerol 3-phosphate (lysophosphatidic acid or LPA). The next three steps are localized to the endoplasmic reticulum membrane. The enzyme 1-acyl-sn-glycerol-3-phosphate acyltransferase converts LPA into phosphatidic acid (1,2-diacyl-sn-glycerol 3-phosphate) by esterifying an acyl-group to the sn-2 position of the glycerol backbone. Next, phosphatidate phosphatase catalyzes the conversion of phosphatidic acid into diacylglycerol. Last, the enzyme diacylglycerol O-acyltransferase synthesizes triacylglycerol from diacylglycerol and a fatty acyl-CoA.